One subsystem of KBase model GCF_001021025.1, a genome-scale metabolic model of Corynebacterium epidermidicanis: 4 reactions and 5 genes.
The model file names no subsystems; reactions are grouped by the subsystem or pathway that their identifiers have in BiGG, VMH, KEGG or MetaCyc, so a group may be only a fragment of its pathway.

1. D-erythrose 4-phosphate:NAD+ oxidoreductase, EC 1.2.1.72
   H2O + NAD + D-Erythrose4-phosphate => NADH + 2 H+ + 4-Phosphoerythronate  (cytosol)
   Genes: CEPID_RS06515

2. O-Phospho-4-hydroxy-L-threonine phospho-lyase (adding water), EC 4.2.3.1
   H2O + 4-(Phosphonooxy)-threonine => Phosphate + 4-Hydroxy-L-threonine  (cytosol)
   Genes: CEPID_RS04810

3. Pyridoxal 5-phosphate synthase
   L-Glutamine + Glyceraldehyde3-phosphate + D-Ribulose5-phosphate => 3 H2O + Phosphate + Pyridoxal phosphate + L-Glutamate + H+  (cytosol)
   Genes: CEPID_RS06860 or CEPID_RS06875

4. O-Phospho-4-hydroxy-L-threonine:2-oxoglutarate aminotransferase, EC 2.6.1.52
   2-Oxoglutarate + 4-(Phosphonooxy)-threonine <=> L-Glutamate + 2-Oxo-3-hydroxy-4-phosphobutanoate  (cytosol)
   Genes: CEPID_RS03535

Subsystem: Vitamin B6 metabolism